Pathway: Taurine and hypotaurine metabolism - Mycobacterium canettii CIPT 140070010
KEGG pathway mcx00430
Organism: Mycobacterium canettii CIPT 140070010 (Prokaryotes > Bacteria > Actinomycetota > Mycobacterium)
The steps and any description are KEGG's general ones. This genome's genes are matched to them by orthology.
Class: Metabolism > Metabolism of other amino acids

Phosphate acetyltransferase-acetate kinase pathway, acetyl-CoA => acetate (module M00579, complete in this genome)
Step 1: Acetyl-CoA <=> Acetyl phosphate. Acetyl-CoA + Orthophosphate <=> CoA + Acetyl phosphate (R00230, EC 2.3.1.8). Catalysed by phosphate acetyltransferase: pta (BN42_20129).
Step 2: Acetyl phosphate <=> Acetate. ATP + Acetate <=> ADP + Acetyl phosphate (R00315, EC 2.7.2.1). Catalysed by acetate kinase: ackA (BN42_20130).

Further reactions
- L-Cysteate => Taurine. L-Cysteate <=> Taurine + CO2 (R01682, EC 4.1.1.15). Catalysed by glutamate decarboxylase: gadB (BN42_50108).
- L-Glutamate => 2-Oxoglutarate. L-Glutamate + NAD+ + H2O <=> 2-Oxoglutarate + Ammonia + NADH + H+ (R00243, EC 1.4.1.2). Catalysed by glutamate dehydrogenase: gdh (BN42_40426).
- Taurine => 5-L-Glutamyl-taurine. (5-L-Glutamyl)-peptide + Taurine <=> Peptide + 5-L-Glutamyl-taurine (R01687, EC 2.3.2.2). Catalysed by gamma-glutamyltranspeptidase / glutathione hydrolase: ggtA (BN42_20532), BN42_40330.
- L-Alanine <=> Pyruvate. L-Alanine + NAD+ + H2O <=> Pyruvate + Ammonia + NADH + H+ (R00396, EC 1.4.1.1). Catalysed by alanine dehydrogenase: ald (BN42_40760).
- 3-Sulfino-L-alanine => Hypotaurine. 3-Sulfino-L-alanine <=> Hypotaurine + CO2 (R02466, EC 4.1.1.15). Catalysed by glutamate decarboxylase: gadB.

Modules complete in this genome
- Phosphate acetyltransferase-acetate kinase pathway, acetyl-CoA => acetate (M00579)
